Pantothenate and CoA biosynthesis in Ruminococcus bromii
Subsystem of 40518.0 (lanl/friendlyNets), a genome-scale metabolic model of Ruminococcus bromii. It holds 8 reactions and 5 genes.
The model file names no subsystems; reactions are grouped by the subsystem or pathway that their identifiers have in BiGG, VMH, KEGG or MetaCyc, so a group may be only a fragment of its pathway.

1. ATP:pantothenate 4'-phosphotransferase (rxn12510_c0), EC 2.7.1.33
   PAN + ATP -> 4-phosphopantothenate + ADP + H+  (cytosol)
   Genes: WP_117524051.1

2. ATP:pantothenate 4'-phosphotransferase (rxn03047_c0), EC 2.7.1.33
   N-Pantothenoylcysteine + ATP -> (R)-4'-Phosphopantothenoyl-L-cysteine + ADP + H+  (cytosol)
   Genes: WP_117524051.1

3. ATP:pantothenate 4'-phosphotransferase (rxn02128_c0), EC 2.7.1.33, 2.7.1.34
   Pantetheine + ATP -> ADP + H+ + Phosphopantetheine  (cytosol)
   Genes: WP_117524051.1

4. ATP:pantetheine-4'-phosphate adenylyltransferase (rxn02175_c0), EC 2.7.7.3
   Phosphopantetheine + ATP -> PPi + Dephospho-CoA  (cytosol)
   Genes: WP_046432010.1

5. ATP:dephospho-CoA 3'-phosphotransferase (rxn00100_c0), EC 2.7.1.24
   Dephospho-CoA + ATP -> ADP + CoA + H+  (cytosol)
   Genes: coaE [WP_117524076.1]

6. 2,3-Dihydroxy-3-methylbutanoate:NADP+ oxidoreductase (isomerizing) (rxn02186_c0), EC 1.1.1.86
   ALCTT + NADPH + H+ <-> NADP + 2,3-Dihydroxy-isovalerate  (cytosol)
   Genes: WP_117838050.1

7. 2,3-Dihydroxy-3-methylbutanoate hydro-lyase (rxn00898_c0), EC 4.2.1.9
   2,3-Dihydroxy-isovalerate -> 3-Methyl-2-oxobutanoate + H2O  (cytosol)
   Genes: WP_015523303.1

8. CoA:apo-[acyl-carrier-protein] pantetheinephosphotransferase (rxn06023_c0), EC 2.7.8.-, 2.7.8.7
   CoA + apo-ACP -> Adenosine 3-5-bisphosphate + ACP  (cytosol)

Genes: WP_015523303.1, coaE, WP_046432010.1, WP_117524051.1, WP_117838050.1